One subsystem of Generated by homology with MetaCyc database (JunGeng/Microbiota-D3), a genome-scale metabolic model of Fusobacterium periodonticum: 3 reactions and 3 genes.

reaction | equation | compartment | EC | gene rule | PMID
D-lactate dehydrogenase | NADH + H+ + pyruvate => (R)-lactate + NAD+ | system | 1.1.1.28 | WP_008794054.1 | -
acetate kinase | acetate + ATP <=> acetyl phosphate + ADP | system | 2.7.2.1 | WP_008793303.1 | -
phosphate acetyltransferase;phosphotransacetylase | acetyl-CoA + phosphate <=> acetyl phosphate + CoA | system | 2.3.1.8 | WP_008793305.1 | -

Subsystem: superpathway of fermentation (Chlamydomonas reinhardtii)